Pathway: Cell cycle - Caulobacter - Ehrlichia chaffeensis Heartland
KEGG pathway echa04112
Organism: Ehrlichia chaffeensis Heartland (Prokaryotes > Bacteria > Alphaproteobacteria > Ehrlichia)
Genes are placed on KEGG's reference pathway by orthology. The organism may not use every step.
Class: Cellular Processes > Cell growth and death

Cell cycle progression of Caulobacter crescentus is implemented by an elaborate transcriptional regulatory network. During the life cycle, Caulobacter divides asymmetrically producing two distinct cell types with specialized development programs. The sessile stalked cell immediately initiates a new round of division cycle, whereas the motile swarmer cell remains in the G1 phase for a defined interval before differentiating into the stalked cell and entering into the S phase. The division process is centered around three master regulator proteins, DnaA, GcrA, and CtrA. DnaA and GcrA together drive the synthesis of proteins needed to complete DNA replication. CtrA controls the transcription of a diverse group of genes, which are required for essential morphological, metabolic, and cell cycle events.

## Interactions and regulation (reference wiring, genes placed by orthology)
- Key: -> activation, -| inhibition, => induced expression, =| repressed expression, --- binding, -+- dissociation, ..> indirect effect, -/- lost interaction, ... state change.
- ECHHL_0783 [pleC] -> ECHHL_0684 [pleD] (phosphorylation)
- dnaA => dnaB
- the complex of clpP + clpX -| ctrA
- ctrA => ECHHL_0287 [ftsQ]; ftsZ; ftsA; ECHHL_0684 [pleD]

## Genes
- lon (ECHHL_0796): ATP-dependent protease La [K01338; EC 3.4.21.53]
- clpP (ECHHL_0798): ATP-dependent Clp endopeptidase, proteolytic subunit ClpP [K01358; EC 3.4.21.92]
- dnaA (ECHHL_0719): chromosomal replication initiator protein DnaA [K02313]
- dnaB (ECHHL_0387): replicative DNA helicase [K02314; EC 5.6.2.3]
- ECHHL_0684: diguanylate cyclase domain protein [K02488; EC 2.7.7.65]
- ftsZ (ECHHL_0035): cell division protein FtsZ [K03531]
- clpX (ECHHL_0797): ATP-dependent Clp protease, ATP-binding subunit ClpX [K03544]
- ECHHL_0287: cell division FtsQ family protein [K03589]
- ftsA (ECHHL_0087): cell division protein FtsA [K03590]
- ECHHL_0413: aspartyl protease family protein [K06985]
- ECHHL_0783: his Kinase [K07716; EC 2.7.13.3]
- rseP (ECHHL_0104): RIP metalloprotease RseP [K11749; EC 3.4.24.-]
- ctrA (ECHHL_0148): response regulator [K13584]
